Lactobacillus crispatus strain VMC5 (Tjmoutinho/Lactobacillus): Vitamin B6 metabolism
Organism: Lactobacillus crispatus
6 reactions and 4 genes.
The model file names no subsystems; reactions are grouped by the subsystem or pathway that their identifiers have in BiGG, VMH, KEGG or MetaCyc, so a group may be only a fragment of its pathway.

reaction | equation | compartment | EC | gene rule | PMID
D-erythrose 4-phosphate:NAD+ oxidoreductase | H2O + NAD + D-Erythrose4-phosphate → NADH + 2 H+ + 4-Phosphoerythronate | cytosol | 1.2.1.72 | 47770_._31_._peg_._796 | -
ATP:pyridoxal 5'-phosphotransferase | ATP + Pyridoxal ⇌ ADP + Pyridoxal phosphate + H+ | cytosol | 2.7.1.35 | 47770_._31_._peg_._54 or 47770_._31_._peg_._2356 | -
O-Phospho-4-hydroxy-L-threonine phospho-lyase (adding water) | H2O + 4-(Phosphonooxy)-threonine → Phosphate + 4-Hydroxy-L-threonine | cytosol | 4.2.3.1 | 47770_._31_._peg_._2354 | -
ATP:pyridoxine 5'-phosphotransferase | ATP + Pyridoxol ⇌ ADP + H+ + Pyridoxine phosphate | cytosol | 2.7.1.-, 2.7.1.35 | 47770_._31_._peg_._54 or 47770_._31_._peg_._2356 | -
ATP:pyridoxal 5'-phosphotransferase | ATP + PM ⇌ ADP + H+ + Pyridoxamine phosphate | cytosol | 2.7.1.35 | 47770_._31_._peg_._54 or 47770_._31_._peg_._2356 | -
Pyridoxal 5-phosphate synthase | L-Glutamine + Glyceraldehyde3-phosphate + D-Ribulose5-phosphate → 3 H2O + Phosphate + Pyridoxal phosphate + L-Glutamate + H+ | cytosol | - | - | -